Cationic antimicrobial peptide (CAMP) resistance - Enterobacter sp. DSM 30060
KEGG pathway ens01503
Organism: Enterobacter sp. DSM 30060 (Prokaryotes > Bacteria > Enterobacteria > Enterobacter)
Derived from the reference map by orthology, which does not show that the pathway is active here.
Class: Human Diseases > Drug resistance: antimicrobial

[Interactions and regulation (reference wiring, genes placed by orthology)]
C18G peptide activates phoQ.
phoQ activates phoP.
phoP induces expression of pagP.
pmrB activates pmrA.
pmrA induces expression of eptA.
sapA binds sapB.
sapD binds sapB.
sapF binds sapC.
nlpE activates cpxA.
cpxA activates cpxR.
cpxR induces expression of amiA/amiB/HWQ15_03460 [amiABC], ldtB group (ldtB, ldtA, HWQ15_16820 [ldtA_B_C_E], HWQ15_17555 [ldtA_B_C_E]), degP, dsbA, ppiA and marA.
marA induces expression of acrA/HWQ15_08440 [acrA]/HWQ15_14060 [acrA], HWQ15_08435 [acrB]/HWQ15_13670 [acrB]/HWQ15_14065 [acrB] and tolC.
acrA/HWQ15_08440 [acrA]/HWQ15_14060 [acrA] binds HWQ15_08435 [acrB]/HWQ15_13670 [acrB]/HWQ15_14065 [acrB].
The complex of acrA/HWQ15_08440 [acrA]/HWQ15_14060 [acrA] + HWQ15_08435 [acrB]/HWQ15_13670 [acrB]/HWQ15_14065 [acrB] binds tolC.
lpxA activates KDO2-lipid A.

[Genes]
phoQ (HWQ15_16895): two-component system sensor histidine kinase PhoQ [K07637; EC 2.7.13.3]
phoP (HWQ15_16900): two-component system response regulator PhoP [K07660]
eptB (HWQ15_09485): kdo(2)-lipid [K12975; EC 2.7.8.42]
pagP (HWQ15_14495): lipid IV(A) palmitoyltransferase PagP [K12973; EC 2.3.1.251]
pagP (HWQ15_22545): lipid IV(A) palmitoyltransferase PagP [K12973; EC 2.3.1.251]
pmrB (HWQ15_05295): two-component system sensor histidine kinase PmrB [K07643; EC 2.7.13.3]
pmrA (HWQ15_05290): two-component system response regulator PmrA [K07771]
eptA (HWQ15_17840): phosphoethanolamine transferase EptA [K03760; EC 2.7.8.43]
sapA (HWQ15_20750): peptide ABC transporter substrate-binding protein SapA [K19226]
sapB (HWQ15_20755): peptide ABC transporter permease SapB [K19227]
sapC (HWQ15_20760): peptide ABC transporter permease SapC [K19228]
sapD (HWQ15_20765): peptide ABC transporter ATP-binding protein SapD [K19229]
sapF (HWQ15_20770): peptide ABC transporter ATP-binding protein SapF [K19230]
nlpE (HWQ15_12600): envelope stress response activation lipoprotein NlpE [K06079]
cpxA (HWQ15_07655): envelope stress sensor histidine kinase CpxA [K07640; EC 2.7.13.3]
cpxR (HWQ15_07650): envelope stress response regulator transcription factor CpxR [K07662]
amiA (HWQ15_01440): N-acetylmuramoyl-L-alanine amidase AmiA [K01448; EC 3.5.1.28]
HWQ15_03460: N-acetylmuramoyl-L-alanine amidase [K01448; EC 3.5.1.28]
amiB (HWQ15_10545): N-acetylmuramoyl-L-alanine amidase AmiB [K01448; EC 3.5.1.28]
ldtB (HWQ15_15375): L,D-transpeptidase [K19236]
HWQ15_16820: L,D-transpeptidase family protein [K19236]
HWQ15_17555: L,D-transpeptidase family protein [K19236]
ldtA (HWQ15_22515): L,D-transpeptidase [K19236]
degP (HWQ15_12450): serine endoprotease DegP [K04771; EC 3.4.21.107]
dsbA (HWQ15_07920): thiol:disulfide interchange protein DsbA [K03673; EC 1.8.4.15]
ppiA (HWQ15_06175): peptidylprolyl isomerase [K03767; EC 5.2.1.8]
marA (HWQ15_19390): MDR efflux pump AcrAB transcriptional activator MarA [K13632]
HWQ15_08440: efflux RND transporter periplasmic adaptor subunit [K03585]
acrA (HWQ15_13675): multidrug efflux RND transporter periplasmic adaptor subunit AcrA [K03585]
HWQ15_14060: efflux RND transporter periplasmic adaptor subunit [K03585]
HWQ15_08435: multidrug efflux RND transporter permease subunit [K18138]
HWQ15_13670: multidrug efflux RND transporter permease subunit [K18138]
HWQ15_14065: efflux RND transporter permease subunit [K18138]
tolC (HWQ15_04555): outer membrane channel protein TolC [K12340]
lpxA (HWQ15_12540): acyl-ACP--UDP-N-acetylglucosamine O-acyltransferase [K00677; EC 2.3.1.129]
